heterolactic fermentation in Chlamydomonas reinhardtii
Subsystem of Chlamydomonas_reinhardtii_SEED_model (FarukEfe/McMasterU-iGEM-2025-Modelling), a genome-scale metabolic model of Chlamydomonas reinhardtii. It holds 3 reactions and 1 gene.
The model file names no subsystems; reactions are grouped by the subsystem or pathway that their identifiers have in BiGG, VMH, KEGG or MetaCyc, so a group may be only a fragment of its pathway.

1. rxn11040, EC 1.1.1.343, 1.1.1.44
   NAD + 6-Phospho-D-gluconate -> NADH + CO2 + D-Ribulose5-phosphate  (cytosol_0)
   Genes: Cre12.g526800.t1.2

2. rxn11040, EC 1.1.1.343, 1.1.1.44
   NAD + 6-Phospho-D-gluconate -> NADH + CO2 + D-Ribulose5-phosphate  (stroma_0)
   Genes: Cre12.g526800.t1.2

3. rxn11040, EC 1.1.1.343, 1.1.1.44
   NAD + 6-Phospho-D-gluconate -> NADH + CO2 + D-Ribulose5-phosphate  (mitochondria_0)
   Genes: Cre12.g526800.t1.2